Propanoate metabolism in Deinococcus puniceus
Subsystem of KBase model GCF_001644565.1, a genome-scale metabolic model of Deinococcus puniceus. It holds 6 reactions and 4 genes.
The model file names no subsystems; reactions are grouped by the subsystem or pathway that their identifiers have in BiGG, VMH, KEGG or MetaCyc, so a group may be only a fragment of its pathway.

- Glycerone-phosphate => Phosphate + 2-Oxopropanal in the cytosol. glycerone-phosphate phosphate-lyase (methylglyoxal-forming) (EC 4.2.3.3), encoded by SU48_RS13475.
- PPi + Propionyladenylate => ATP + Propionate in the cytosol. ATP:propanoate adenylyltransferase (EC 6.2.1.1, 6.2.1.17), encoded by SU48_RS11610.
- ATP + CoA + Propionate <=> ADP + Phosphate + Propionyl-CoA in the cytosol. Propanoate:CoA ligase (ADP-forming) (EC 6.2.1.13), encoded by SU48_RS11610.
- Phosphate + Propionyl-CoA <=> CoA + Propionyl phosphate in the cytosol. propanoyl-CoA:phosphate propanoyltransferase (EC 2.3.1.-, 2.3.1.222, 2.3.1.8), encoded by SU48_RS02215.
- ATP + Propionate <=> ADP + Propionyl phosphate in the cytosol. ATP:propanoate phosphotransferase (EC 2.7.2.1, 2.7.2.15), encoded by SU48_RS02210.
- CoA + Propionyladenylate => AMP + H+ + Propionyl-CoA in the cytosol. Propionyladenylate:CoA propionyltransferase (EC 6.2.1.1, 6.2.1.17), encoded by SU48_RS11610.